Pathway: Biosynthesis of siderophore group nonribosomal peptides - Hydrogenophaga sp. YM1
KEGG pathway hyy01053
Organism: Hydrogenophaga sp. YM1 (Prokaryotes > Bacteria > Betaproteobacteria > Hydrogenophaga)
The steps and any description are KEGG's general ones. This genome's genes are matched to them by orthology.
Class: Metabolism > Metabolism of terpenoids and polyketides

Reactions
  2,3-Dihydroxybenzoate => Enterochelin. 6 ATP + 3 2,3-Dihydroxybenzoate + 3 L-Serine <=> Enterochelin + 6 AMP + 6 Diphosphate (R07644, EC 6.3.2.14). Catalysed by 2,3-dihydroxybenzoate---[aryl-carrier protein] ligase: JNX00_17800.
  Isochorismate => Salicylate. Isochorismate <=> Salicylate + Pyruvate (R06602, EC 4.2.99.21). Catalysed by isochorismate pyruvate lyase: JNX00_19105.
